One subsystem of bin35.mdl (vicru93/Community-scale-metabolic-modelling-in-AD), a genome-scale metabolic model of an organism or community that the file does not name: 3 reactions and 2 genes.
The model file names no subsystems; reactions are grouped by the subsystem or pathway that their identifiers have in BiGG, VMH, KEGG or MetaCyc, so a group may be only a fragment of its pathway.

1. acyl-[acyl-carrier-protein] synthetase  (n-C16:1), EC 6.2.1.20
   ATP + ACP + hexadecenoate → PPi + AMP + 2 H+ + Hexadecenoyl-ACP  (cytosol)
   Genes: bin35.fa_assembly.RAST.CDS.1626_mRNA and bin35.fa_assembly.RAST.CDS.1626

2. laurate-[acyl-carrier-protein] ligase, EC 6.2.1.20
   ATP + ddca + ACP → PPi + AMP + H+ + Dodecanoyl-ACP  (cytosol)
   Genes: bin35.fa_assembly.RAST.CDS.1626_mRNA and bin35.fa_assembly.RAST.CDS.1626

3. acyl-[acyl-carrier-protein] synthetase  (n-C14:1), EC 6.2.1.20
   ATP + ACP + tetradecenoate → PPi + AMP + 2 H+ + Tetradecenoyl-ACP  (cytosol)
   Genes: bin35.fa_assembly.RAST.CDS.1626_mRNA and bin35.fa_assembly.RAST.CDS.1626

Genes: bin35.fa_assembly.RAST.CDS.1626_mRNA, bin35.fa_assembly.RAST.CDS.1626

Subsystem: Cell Envelope Biosynthesis